Porphyrin and chlorophyll metabolism in Capnocytophaga gingivalis
Subsystem of 1017.4 (emmamglass/ProbioticsAndWomensHealth), a genome-scale metabolic model of Capnocytophaga gingivalis. It holds 16 reactions and 20 genes.
The model file names no subsystems; reactions are grouped by the subsystem or pathway that their identifiers have in BiGG, VMH, KEGG or MetaCyc, so a group may be only a fragment of its pathway.
Gene identifiers with a prefix, such as csh:Closa_2414, appear to be sequence matches in KEGG and can belong to other species.

1. S-Adenosyl-L-methionine:precorrin-3B C17-methyltransferase (rxn03513_c), EC 2.1.1.131
   Precorrin 3B + S-Adenosyl-L-methionine <-> Precorrin 4 + S-Adenosyl-homocysteine + 2 H+  (cytosol)
   Genes: csh:Closa_2414

2. precorrin-3B C17-methyltransferase (rxn04047_c), EC 2.1.1.131
   Cobalt-precorrin 3 + S-Adenosyl-L-methionine <-> Cobalt-precorrin 4 + S-Adenosyl-homocysteine + H+  (cytosol)
   Genes: csh:Closa_2414

3. S-Adenosyl-L-Methionine:Cobalt-Precorrin-5B (C1)-Methyltransferase (rxn07587_c), EC 2.1.1.195
   Cobalt-precorrin 5B + S-Adenosyl-L-methionine <-> Cobalt-precorrin 6 + S-Adenosyl-homocysteine + H+  (cytosol)
   Genes: pth:PTH_0951 or fpr:FP2_02770

4. Hydrogenobyrinic-Acid-A,C-Diamide:Cobalt Cobalt-Ligase (Adp-Forming) (rxn10476_c), EC 6.6.1.2
   Co2+ + Hydrogenobyrinate diamide + H2O + ATP <-> Cob(II)yrinate diamide + ADP + Phosphate + 5 H+  (cytosol)
   Genes: cgh:CGC50_02920

5. CobT (rxn38087_c), EC 2.4.2.21
   Dimethylbenzimidazole + Nicotinate ribonucleotide <-> Niacin + alpha-Ribazole 5'-phosphate + H+  (cytosol)
   Genes: bpl:BURPS1106A_1037 or bpsa:BBU_1201

6. Ferroxidase, Iron Ii:Oxygen Oxidoreductase (rxn31826_c), EC 1.16.3.1
   4 Fe2+ + O2 + 4 H+ <-> 4 fe3 + 2 H2O  (cytosol)
   Genes: min:Minf_0406 or tii:DY252_13595

7. Magnesium-protoporphyrin IX chelatase (rxn38539_c), EC 6.6.1.1
   Mg + Protoporphyrin + H2O + ATP <-> Mg-protoporphyrin IX + ADP + Phosphate + 3 H+  (cytosol)
   Genes: mka:MK0192 or swo:Swol_0446

8. (S)-4-Amino-5-oxopentanoate 4,5-aminomutase (rxn38136_c), EC 5.4.3.8
   L-Glutamate1-semialdehyde <-> 5-Aminolevulinate  (cytosol)
   Genes: cgh:CGC50_07615

9. 5-Aminolevulinate hydro-lyase(adding 5-aminolevulinate and (rxn28081_c), EC 4.2.1.24
   2 5-Aminolevulinate -> 2 H2O + H+ + Porphobilinogen  (cytosol)
   Genes: cgh:CGC50_05335

10. (4-[2-carboxyethyl]-3-[carboxymethyl]pyrrol-2-yl)methyltransferase (hydrolysing) (rxn30743_c), EC 2.5.1.61, 4.3.1.8
   4 Porphobilinogen + H2O -> Hydroxymethylbilane + 4 NH3  (cytosol)
   Genes: cgh:CGC50_02010

11. Hydroxymethylbilane hydro-lyase(cyclizing) (rxn31104_c), EC 4.2.1.75
   Hydroxymethylbilane <-> UroporphyrinogenIII + H2O  (cytosol)
   Genes: cgh:CGC50_02105 or cgh:CGC50_05285

12. Uroporphyrinogen Iii Decarboxylase (rxn27432_c), EC 4.1.1.37
   4 H+ + UroporphyrinogenIII -> 4 CO2 + CoproporphyrinogenIII  (cytosol)
   Genes: cgh:CGC50_05290

13. Coproporphyrinogen-Iii:S-Adenosyl-L-Methionine Oxidoreductase(Decarboxylating) (rxn32318_c), EC 1.3.98.3, 1.3.99.22
   CoproporphyrinogenIII + 2 S-Adenosyl-L-methionine <-> 2 L-Methionine + ProtoporphyrinogenIX + 2 5'-Deoxyadenosine + 2 CO2  (cytosol)
   Genes: cgh:CGC50_06480 or cgh:CGC50_12735

14. RXN-10642 (rxn35415_c), EC 4.1.1.37
   UroporphyrinogenI + 4 H+ -> CoproporphyrinogenI + 4 CO2  (cytosol)
   Genes: cgh:CGC50_05290

15. FCLT (rxn30378_c), EC 4.99.1.1
   Protoporphyrin + Fe2+ <-> Heme + 2 H+  (cytosol)
   Genes: cgh:CGC50_04690

16. Anaerobic Cobalt Chelatase (rxn37661_c), EC 4.99.1.3
   Sirohydrochlorin + Co2+ <-> Cobalt-precorrin 2 + 2 H+  (cytosol)
   Genes: kal:KALB_1452